One subsystem of AGORA 1.03 Rhodococcus rhodochrous ATCC 21198, a genome-scale metabolic model of Rhodococcus rhodochrous ATCC 21198: 157 reactions and 169 genes (part 2 of 3).

reaction | equation | compartment | EC | gene rule | PMID
4-methyl-3-oxo-hexanoyl-ACPNADP+ oxidoreductase | 4-methyl-3-oxo-hexanoyl-ACP + H+ + NADPH ⇌ 4-methyl-3-hydroxy-hexanoyl-ACP + NADP+ | cytosol | - | g.214743.CDS.5686 or g.214743.CDS.2717 or g.214743.CDS.5443 or g.214743.CDS.3189 or g.214743.CDS.2070 or g.214743.CDS.2446 or g.214743.CDS.2124 or g.214743.CDS.3772 or g.214743.CDS.3349 or g.214743.CDS.2946 or g.214743.CDS.5094 or g.214743.CDS.3057 or g.214743.CDS.2323 or g.214743.CDS.869 or g.214743.CDS.704 or g.214743.CDS.1100 or g.214743.CDS.2881 or g.214743.CDS.2993 or g.214743.CDS.1614 or g.214743.CDS.3657 or g.214743.CDS.5433 or g.214743.CDS.1401 or g.214743.CDS.5314 or g.214743.CDS.526 or g.214743.CDS.396 or g.214743.CDS.673 or g.214743.CDS.1672 or g.214743.CDS.1382 or g.214743.CDS.2571 or g.214743.CDS.3648 or g.214743.CDS.2368 or g.214743.CDS.3752 or g.214743.CDS.1122 or g.214743.CDS.2100 or g.214743.CDS.2504 or g.214743.CDS.149 | -
4-methyl-3-hydroxy-hexanoyl-ACP hydro-lyase | 4-methyl-3-hydroxy-hexanoyl-ACP → 4-methyl-trans-hex-2-enoyl-ACP + H2O | cytosol | - | unknown gene | -
4mthex2eACP[c][e]:nad[c]P+ oxidoreductase (A-specific) | 4-methyl-trans-hex-2-enoyl-ACP + H+ + NADPH → 4-methyl-hexanoyl-ACP + NADP+ | cytosol | - | g.214743.CDS.5964 | -
4-methyl-hexanoyl-ACPmalonyl-[acyl-carrier-protein] C-acyltransferase (decarboxylating) | 4-methyl-hexanoyl-ACP + H+ + Malonyl-[acyl-carrier protein] → 6-methyl-3-oxo-octanoyl-ACP + acyl carrier protein + CO2 | cytosol | - | g.214743.CDS.4395 and (g.214743.CDS.3123 or g.214743.CDS.4252 or g.214743.CDS.5811 or g.214743.CDS.2009) | -
6-methyl-3-oxo-octanoyl-ACPNADP+ oxidoreductase | 6-methyl-3-oxo-octanoyl-ACP + H+ + NADPH ⇌ 6-methyl-3-hydroxy-octanoyl-ACP + NADP+ | cytosol | - | g.214743.CDS.5433 or g.214743.CDS.5314 or g.214743.CDS.1401 or g.214743.CDS.526 or g.214743.CDS.396 or g.214743.CDS.673 or g.214743.CDS.1382 or g.214743.CDS.1672 or g.214743.CDS.2571 or g.214743.CDS.3648 or g.214743.CDS.2368 or g.214743.CDS.1100 or g.214743.CDS.2881 or g.214743.CDS.2993 or g.214743.CDS.1614 or g.214743.CDS.3657 or g.214743.CDS.2100 or g.214743.CDS.2504 or g.214743.CDS.149 or g.214743.CDS.3752 or g.214743.CDS.1122 or g.214743.CDS.5443 or g.214743.CDS.3189 or g.214743.CDS.2070 or g.214743.CDS.2124 or g.214743.CDS.3772 or g.214743.CDS.2446 or g.214743.CDS.3349 or g.214743.CDS.5686 or g.214743.CDS.2717 or g.214743.CDS.2323 or g.214743.CDS.3057 or g.214743.CDS.869 or g.214743.CDS.704 or g.214743.CDS.2946 or g.214743.CDS.5094 | -
6-methyl-3-hydroxy-octanoyl-ACP hydro-lyase | 6-methyl-3-hydroxy-octanoyl-ACP → 6-methyl-trans-oct-2-enoyl-ACP + H2O | cytosol | - | unknown gene | -
6mtoct2eACP[c][e]:nad[c]P+ oxidoreductase (A-specific) | 6-methyl-trans-oct-2-enoyl-ACP + H+ + NADPH → 6-methyl-octanoyl-ACP + NADP+ | cytosol | - | g.214743.CDS.5964 | -
6-methyl-octanoyl-ACPmalonyl-[acyl-carrier-protein] C-acyltransferase (decarboxylating) | 6-methyl-octanoyl-ACP + H+ + Malonyl-[acyl-carrier protein] → 8-methyl-3-oxo-decanoyl-ACP + acyl carrier protein + CO2 | cytosol | - | g.214743.CDS.4395 and (g.214743.CDS.5811 or g.214743.CDS.2009 or g.214743.CDS.3123 or g.214743.CDS.4252) | -
8-methyl-3-oxo-decanoyl-ACPNADP+ oxidoreductase | 8-methyl-3-oxo-decanoyl-ACP + H+ + NADPH ⇌ 8-methyl-3-hydroxy-decanoyl-ACP + NADP+ | cytosol | - | g.214743.CDS.396 or g.214743.CDS.673 or g.214743.CDS.526 or g.214743.CDS.1401 or g.214743.CDS.5314 or g.214743.CDS.5433 or g.214743.CDS.2368 or g.214743.CDS.3648 or g.214743.CDS.1672 or g.214743.CDS.1382 or g.214743.CDS.2571 or g.214743.CDS.2881 or g.214743.CDS.1100 or g.214743.CDS.1614 or g.214743.CDS.3657 or g.214743.CDS.2993 or g.214743.CDS.2504 or g.214743.CDS.2100 or g.214743.CDS.149 or g.214743.CDS.1122 or g.214743.CDS.3752 or g.214743.CDS.3772 or g.214743.CDS.2124 or g.214743.CDS.2446 or g.214743.CDS.2070 or g.214743.CDS.3189 or g.214743.CDS.5443 or g.214743.CDS.3349 or g.214743.CDS.2717 or g.214743.CDS.5686 or g.214743.CDS.869 or g.214743.CDS.2323 or g.214743.CDS.3057 or g.214743.CDS.704 or g.214743.CDS.5094 or g.214743.CDS.2946 | -
8-methyl-3-hydroxy-decanoyl-ACP hydro-lyase | 8-methyl-3-hydroxy-decanoyl-ACP → 8-methyl-trans-dec-2-enoyl-ACP + H2O | cytosol | - | unknown gene | -
8mtdec2eACP[c][e]:nad[c]P+ oxidoreductase (A-specific) | 8-methyl-trans-dec-2-enoyl-ACP + H+ + NADPH → 8-methyl-decanoyl-ACP + NADP+ | cytosol | - | g.214743.CDS.5964 | -
8-methyl-decanoyl-ACPmalonyl-[acyl-carrier-protein] C-acyltransferase (decarboxylating) | 8-methyl-decanoyl-ACP + H+ + Malonyl-[acyl-carrier protein] → 10-methyl-3-oxo-dodecanoyl-ACP + acyl carrier protein + CO2 | cytosol | - | g.214743.CDS.4395 and (g.214743.CDS.2009 or g.214743.CDS.5811 or g.214743.CDS.3123 or g.214743.CDS.4252) | -
10-methyl-3-oxo-dodecanoyl-ACPNADP+ oxidoreductase | 10-methyl-3-oxo-dodecanoyl-ACP + H+ + NADPH ⇌ 10-methyl-3-hydroxy-dodecanoyl-ACP + NADP+ | cytosol | - | g.214743.CDS.3349 or g.214743.CDS.3772 or g.214743.CDS.2446 or g.214743.CDS.2124 or g.214743.CDS.2070 or g.214743.CDS.3189 or g.214743.CDS.5443 or g.214743.CDS.2717 or g.214743.CDS.5686 or g.214743.CDS.704 or g.214743.CDS.869 or g.214743.CDS.2323 or g.214743.CDS.3057 or g.214743.CDS.5094 or g.214743.CDS.2946 or g.214743.CDS.2368 or g.214743.CDS.3648 or g.214743.CDS.2571 or g.214743.CDS.1382 or g.214743.CDS.1672 or g.214743.CDS.673 or g.214743.CDS.396 or g.214743.CDS.526 or g.214743.CDS.1401 or g.214743.CDS.5314 or g.214743.CDS.5433 or g.214743.CDS.1614 or g.214743.CDS.3657 or g.214743.CDS.2993 or g.214743.CDS.2881 or g.214743.CDS.1100 or g.214743.CDS.149 or g.214743.CDS.2504 or g.214743.CDS.2100 or g.214743.CDS.1122 or g.214743.CDS.3752 | -
10-methyl-3-hydroxy-dodecanoyl-ACP hydro-lyase | 10-methyl-3-hydroxy-dodecanoyl-ACP → 10-methyl-trans-dodec-2-enoyl-ACP + H2O | cytosol | - | unknown gene | -
10mtddec2eACP[c][e]:nad[c]P+ oxidoreductase (A-specific) | 10-methyl-trans-dodec-2-enoyl-ACP + H+ + NADPH → 10-methyl-dodecanoyl-ACP + NADP+ | cytosol | - | g.214743.CDS.5964 | -
10-methyl-trans-dodec-2-enoyl-ACPNAD+ oxidoreductase (A-specific) | 10-methyl-trans-dodec-2-enoyl-ACP + H+ + NADH → 10-methyl-dodecanoyl-ACP + NAD+ | cytosol | - | g.214743.CDS.2308 | -
8-methyl-trans-dec-2-enoyl-ACPNAD+ oxidoreductase (A-specific) | 8-methyl-trans-dec-2-enoyl-ACP + H+ + NADH → 8-methyl-decanoyl-ACP + NAD+ | cytosol | - | g.214743.CDS.2308 | -
6-methyl-trans-oct-2-enoyl-ACPNAD+ oxidoreductase (A-specific) | 6-methyl-trans-oct-2-enoyl-ACP + H+ + NADH → 6-methyl-octanoyl-ACP + NAD+ | cytosol | - | g.214743.CDS.2308 | -
4-methyl-trans-hex-2-enoyl-ACPNAD+ oxidoreductase (A-specific) | 4-methyl-trans-hex-2-enoyl-ACP + H+ + NADH → 4-methyl-hexanoyl-ACP + NAD+ | cytosol | - | g.214743.CDS.2308 | -
4-methyl-pentanoyl-ACPmalonyl-[acyl-carrier-protein] C-acyltransferase (decarboxylating) | 4-methyl-pentanoyl-ACP + H+ + Malonyl-[acyl-carrier protein] → 6-methyl-3-oxo-heptanoyl-ACP + acyl carrier protein + CO2 | cytosol | - | (g.214743.CDS.4252 or g.214743.CDS.3123 or g.214743.CDS.2009 or g.214743.CDS.5811) and g.214743.CDS.4395 | -
6-methyl-3-oxo-heptanoyl-ACPNADP+ oxidoreductase | 6-methyl-3-oxo-heptanoyl-ACP + H+ + NADPH ⇌ 6-methyl-3-hydroxy-heptanoyl-ACP + NADP+ | cytosol | - | g.214743.CDS.704 or g.214743.CDS.2323 or g.214743.CDS.3057 or g.214743.CDS.869 or g.214743.CDS.5094 or g.214743.CDS.2946 or g.214743.CDS.3349 or g.214743.CDS.2124 or g.214743.CDS.2446 or g.214743.CDS.3772 or g.214743.CDS.3189 or g.214743.CDS.5443 or g.214743.CDS.2070 or g.214743.CDS.5686 or g.214743.CDS.2717 or g.214743.CDS.149 or g.214743.CDS.2504 or g.214743.CDS.2100 or g.214743.CDS.1122 or g.214743.CDS.3752 or g.214743.CDS.2368 or g.214743.CDS.1382 or g.214743.CDS.2571 or g.214743.CDS.1672 or g.214743.CDS.3648 or g.214743.CDS.526 or g.214743.CDS.396 or g.214743.CDS.673 or g.214743.CDS.5433 or g.214743.CDS.1401 or g.214743.CDS.5314 or g.214743.CDS.2993 or g.214743.CDS.1614 or g.214743.CDS.3657 or g.214743.CDS.1100 or g.214743.CDS.2881 | -
3-oxoacyl-[acyl-carrier-protein] synthase (n-C6:0) | Butyryl-ACP (n-C4:0ACP) + H+ + Malonyl-[acyl-carrier protein] → 3-Oxohexanoyl-[acyl-carrier protein] + acyl carrier protein + CO2 | cytosol | 2.3.1.86 | g.214743.CDS.4395 and (g.214743.CDS.3123 or g.214743.CDS.4252 or g.214743.CDS.2009 or g.214743.CDS.5811) | -
3-oxoacyl-[acyl-carrier-protein] reductase (n-C6:0) | 3-Oxohexanoyl-[acyl-carrier protein] + H+ + NADPH ⇌ (R)-3-Hydroxyhexanoyl-[acyl-carrier protein] + NADP+ | cytosol | 1.1.1.100, 2.3.1.-, 2.3.1.85 | g.214743.CDS.1122 or g.214743.CDS.3752 or g.214743.CDS.2504 or g.214743.CDS.2100 or g.214743.CDS.149 or g.214743.CDS.1100 or g.214743.CDS.2881 or g.214743.CDS.2993 or g.214743.CDS.1614 or g.214743.CDS.3657 or g.214743.CDS.526 or g.214743.CDS.673 or g.214743.CDS.396 or g.214743.CDS.5433 or g.214743.CDS.5314 or g.214743.CDS.1401 or g.214743.CDS.2368 or g.214743.CDS.1382 or g.214743.CDS.1672 or g.214743.CDS.2571 or g.214743.CDS.3648 or g.214743.CDS.5094 or g.214743.CDS.2946 or g.214743.CDS.2323 or g.214743.CDS.3057 or g.214743.CDS.869 or g.214743.CDS.704 or g.214743.CDS.5686 or g.214743.CDS.2717 or g.214743.CDS.2446 or g.214743.CDS.2124 or g.214743.CDS.3772 or g.214743.CDS.5443 or g.214743.CDS.3189 or g.214743.CDS.2070 or g.214743.CDS.3349 | -
6-methyl-heptanoyl-ACPmalonyl-[acyl-carrier-protein] C-acyltransferase (decarboxylating) | 6-methyl-heptanoyl-ACP + H+ + Malonyl-[acyl-carrier protein] → 8-methyl-3-oxo-nonanoyl-ACP + acyl carrier protein + CO2 | cytosol | - | (g.214743.CDS.4252 or g.214743.CDS.3123 or g.214743.CDS.5811 or g.214743.CDS.2009) and g.214743.CDS.4395 | -
8-methyl-3-oxo-nonanoyl-ACPNADP+ oxidoreductase | 8-methyl-3-oxo-nonanoyl-ACP + H+ + NADPH ⇌ 8-methyl-3-hydroxy-nonanoyl-ACP + NADP+ | cytosol | - | g.214743.CDS.2881 or g.214743.CDS.1100 or g.214743.CDS.1614 or g.214743.CDS.3657 or g.214743.CDS.2993 or g.214743.CDS.673 or g.214743.CDS.396 or g.214743.CDS.526 or g.214743.CDS.1401 or g.214743.CDS.5314 or g.214743.CDS.5433 or g.214743.CDS.2368 or g.214743.CDS.3648 or g.214743.CDS.2571 or g.214743.CDS.1382 or g.214743.CDS.1672 or g.214743.CDS.1122 or g.214743.CDS.3752 or g.214743.CDS.2504 or g.214743.CDS.2100 or g.214743.CDS.149 or g.214743.CDS.2717 or g.214743.CDS.5686 or g.214743.CDS.3772 or g.214743.CDS.2124 or g.214743.CDS.2446 or g.214743.CDS.2070 or g.214743.CDS.5443 or g.214743.CDS.3189 or g.214743.CDS.3349 or g.214743.CDS.5094 or g.214743.CDS.2946 or g.214743.CDS.869 or g.214743.CDS.2323 or g.214743.CDS.3057 or g.214743.CDS.704 | -
3-oxoacyl-[acyl-carrier-protein] synthase (n-C8:0) | H+ + Hexanoyl-ACP (n-C6:0ACP) + Malonyl-[acyl-carrier protein] → 3-Oxooctanoyl-[acyl-carrier protein] + acyl carrier protein + CO2 | cytosol | 2.3.1.86 | (g.214743.CDS.3123 or g.214743.CDS.4252 or g.214743.CDS.5811 or g.214743.CDS.2009) and g.214743.CDS.4395 | -
3-oxoacyl-[acyl-carrier-protein] reductase (n-C8:0) | 3-Oxooctanoyl-[acyl-carrier protein] + H+ + NADPH ⇌ (R)-3-Hydroxyoctanoyl-[acyl-carrier protein] + NADP+ | cytosol | 1.1.1.100, 2.3.1.-, 2.3.1.85 | g.214743.CDS.869 or g.214743.CDS.3057 or g.214743.CDS.2323 or g.214743.CDS.704 or g.214743.CDS.5094 or g.214743.CDS.2946 or g.214743.CDS.3772 or g.214743.CDS.2446 or g.214743.CDS.2124 or g.214743.CDS.2070 or g.214743.CDS.3189 or g.214743.CDS.5443 or g.214743.CDS.3349 or g.214743.CDS.2717 or g.214743.CDS.5686 or g.214743.CDS.2504 or g.214743.CDS.2100 or g.214743.CDS.149 or g.214743.CDS.1122 or g.214743.CDS.3752 or g.214743.CDS.396 or g.214743.CDS.673 or g.214743.CDS.526 or g.214743.CDS.1401 or g.214743.CDS.5314 or g.214743.CDS.5433 or g.214743.CDS.2368 or g.214743.CDS.3648 or g.214743.CDS.2571 or g.214743.CDS.1382 or g.214743.CDS.1672 or g.214743.CDS.2881 or g.214743.CDS.1100 or g.214743.CDS.3657 or g.214743.CDS.1614 or g.214743.CDS.2993 | -
8-methyl-nonanoyl-ACPmalonyl-[acyl-carrier-protein] C-acyltransferase (decarboxylating) | 8-methyl-nonanoyl-ACP + H+ + Malonyl-[acyl-carrier protein] → 10-methyl-3-oxo-undecanoyl-ACP + acyl carrier protein + CO2 | cytosol | - | (g.214743.CDS.3123 or g.214743.CDS.4252 or g.214743.CDS.5811 or g.214743.CDS.2009) and g.214743.CDS.4395 | -
10-methyl-3-oxo-undecanoyl-ACPNADP+ oxidoreductase | 10-methyl-3-oxo-undecanoyl-ACP + H+ + NADPH ⇌ 10-methyl-3-hydroxy-undecanoyl-ACP + NADP+ | cytosol | - | g.214743.CDS.3349 or g.214743.CDS.2070 or g.214743.CDS.5443 or g.214743.CDS.3189 or g.214743.CDS.2124 or g.214743.CDS.2446 or g.214743.CDS.3772 or g.214743.CDS.2717 or g.214743.CDS.5686 or g.214743.CDS.704 or g.214743.CDS.869 or g.214743.CDS.2323 or g.214743.CDS.3057 or g.214743.CDS.2946 or g.214743.CDS.5094 or g.214743.CDS.3648 or g.214743.CDS.1382 or g.214743.CDS.1672 or g.214743.CDS.2571 or g.214743.CDS.2368 or g.214743.CDS.1401 or g.214743.CDS.5314 or g.214743.CDS.5433 or g.214743.CDS.396 or g.214743.CDS.673 or g.214743.CDS.526 or g.214743.CDS.1614 or g.214743.CDS.3657 or g.214743.CDS.2993 or g.214743.CDS.2881 or g.214743.CDS.1100 or g.214743.CDS.149 or g.214743.CDS.2100 or g.214743.CDS.2504 or g.214743.CDS.3752 or g.214743.CDS.1122 | -
beta-ketoacyl-ACP synthase | Acetyl-ACP + H+ + Malonyl-[acyl-carrier protein] → acyl carrier protein + Acetoacetyl-ACP + CO2 | cytosol | 2.3.1.-, 2.3.1.179, 2.3.1.180 | g.214743.CDS.4395 and (g.214743.CDS.2009 or g.214743.CDS.5811 or g.214743.CDS.4252 or g.214743.CDS.3123) | -
3-oxoacyl-[acyl-carrier-protein] reductase (n-C4:0) | Acetoacetyl-ACP + H+ + NADPH ⇌ (3R)-3-Hydroxyacyl-[acyl-carrier protein] + NADP+ | cytosol | 1.1.1.100 | g.214743.CDS.2993 or g.214743.CDS.3657 or g.214743.CDS.1614 or g.214743.CDS.1100 or g.214743.CDS.2881 or g.214743.CDS.2368 or g.214743.CDS.1382 or g.214743.CDS.1672 or g.214743.CDS.2571 or g.214743.CDS.3648 or g.214743.CDS.526 or g.214743.CDS.396 or g.214743.CDS.673 or g.214743.CDS.5433 or g.214743.CDS.5314 or g.214743.CDS.1401 or g.214743.CDS.1122 or g.214743.CDS.3752 or g.214743.CDS.149 or g.214743.CDS.2504 or g.214743.CDS.2100 or g.214743.CDS.5686 or g.214743.CDS.2717 or g.214743.CDS.3349 or g.214743.CDS.3772 or g.214743.CDS.2124 or g.214743.CDS.2446 or g.214743.CDS.5443 or g.214743.CDS.3189 or g.214743.CDS.2070 or g.214743.CDS.5094 or g.214743.CDS.2946 or g.214743.CDS.704 or g.214743.CDS.3057 or g.214743.CDS.2323 or g.214743.CDS.869 | -
3-hydroxy-palmetoyl-ACP synthesis | 2 H+ + Malonyl-[acyl-carrier protein] + Myristoyl-ACP (n-C14:0ACP) + NADPH → R-3-hydroxypalmitoyl-[acyl-carrier protein] + acyl carrier protein + CO2 + NADP+ | cytosol | - | - | -
enoyl-[acyl-carrier-protein] reductase (NADPH) (n-C10:0) | H+ + NADPH + trans-Dec-2-enoyl-[acyl-carrier protein] → Decanoyl-ACP (n-C10:0ACP) + NADP+ | cytosol | 2.3.1.86 | g.214743.CDS.5964 | -
10mtundec2eACP[c][e]:nad[c]P+ oxidoreductase (A-specific) | 10-methyl-trans-undec-2-enoyl-ACP + H+ + NADPH → 10-methyl-undecanoyl-ACP + NADP+ | cytosol | - | g.214743.CDS.5964 | -
10-methyl-trans-undec-2-enoyl-ACPNAD+ oxidoreductase (A-specific) | 10-methyl-trans-undec-2-enoyl-ACP + H+ + NADH → 10-methyl-undecanoyl-ACP + NAD+ | cytosol | - | g.214743.CDS.2308 | -
enoyl-[acyl-carrier-protein] reductase (NADH) (n-C12:0) | H+ + NADH + trans-Dodec-2-enoyl-[acyl-carrier protein] → Dodecanoyl-ACP (n-C12:0ACP) + NAD+ | cytosol | 2.3.1.- | g.214743.CDS.2308 | -
enoyl-[acyl-carrier-protein] reductase (NADPH) (n-C12:0) | H+ + NADPH + trans-Dodec-2-enoyl-[acyl-carrier protein] → Dodecanoyl-ACP (n-C12:0ACP) + NADP+ | cytosol | 2.3.1.86 | g.214743.CDS.5964 | -
12mttritec2eACP[c][e]:nad[c]P+ oxidoreductase (A-specific) | 12-methyl-trans-tridec-2-enoyl-ACP + H+ + NADPH → 12-methyl-tridecanoyl-ACP + NADP+ | cytosol | - | g.214743.CDS.5964 | -
12-methyl-trans-tridec-2-enoyl-ACPNAD+ oxidoreductase (A-specific) | 12-methyl-trans-tridec-2-enoyl-ACP + H+ + NADH → 12-methyl-tridecanoyl-ACP + NAD+ | cytosol | - | g.214743.CDS.2308 | -
enoyl-[acyl-carrier-protein] reductase (NADH) (n-C14:0) | H+ + NADH + trans-Tetradec-2-enoyl-[acyl-carrier protein] → Myristoyl-ACP (n-C14:0ACP) + NAD+ | cytosol | 2.3.1.- | g.214743.CDS.2308 | -
enoyl-[acyl-carrier-protein] reductase (NADPH) (n-C14:0) | H+ + NADPH + trans-Tetradec-2-enoyl-[acyl-carrier protein] → Myristoyl-ACP (n-C14:0ACP) + NADP+ | cytosol | 2.3.1.86 | g.214743.CDS.5964 | -
14mtpentdec2eACP[c][e]:nad[c]P+ oxidoreductase (A-specific) | 14-methyl-trans-pentadec-2-enoyl-ACP + H+ + NADPH → 14-methyl-pentadecanoyl-ACP + NADP+ | cytosol | - | g.214743.CDS.5964 | -
14-methyl-trans-pentadec-2-enoyl-ACPNAD+ oxidoreductase (A-specific) | 14-methyl-trans-pentadec-2-enoyl-ACP + H+ + NADH → 14-methyl-pentadecanoyl-ACP + NAD+ | cytosol | - | g.214743.CDS.2308 | -
enoyl-[acyl-carrier-protein] reductase (NADH) (n-C16:0) | H+ + NADH + trans-Hexadec-2-enoyl-[acyl-carrier protein] → NAD+ + Palmitoyl-ACP (n-C16:0ACP) | cytosol | 1.3.1.9 | g.214743.CDS.2308 | -
enoyl-[acyl-carrier-protein] reductase (NADPH) (n-C16:0) | H+ + NADPH + trans-Hexadec-2-enoyl-[acyl-carrier protein] → NADP+ + Palmitoyl-ACP (n-C16:0ACP) | cytosol | 1.3.1.10 | g.214743.CDS.5964 | -
enoyl-[acyl-carrier-protein] reductase (NADH) (n-C18:0) | H+ + NADH + trans-octadec-2-enoyl-[acyl-carrier protein] → NAD+ + Octadecanoyl-ACP (n-C18:0ACP) | cytosol | 1.3.1.9 | g.214743.CDS.2308 | -
enoyl-[acyl-carrier-protein] reductase (NADPH) (n-C18:0) | H+ + NADPH + trans-octadec-2-enoyl-[acyl-carrier protein] → NADP+ + Octadecanoyl-ACP (n-C18:0ACP) | cytosol | 1.3.1.10 | g.214743.CDS.5964 | -
enoyl-[acyl-carrier-protein] reductase (NADH) (n-C4:0) | But-2-enoyl-[acyl-carrier protein] + H+ + NADH → Butyryl-ACP (n-C4:0ACP) + NAD+ | cytosol | 2.3.1.- | g.214743.CDS.2308 | -
enoyl-[acyl-carrier-protein] reductase (NADPH) (n-C4:0) | But-2-enoyl-[acyl-carrier protein] + H+ + NADPH → Butyryl-ACP (n-C4:0ACP) + NADP+ | cytosol | 2.3.1.86 | g.214743.CDS.5964 | -
4mtpent2eACP[c][e]:nad[c]P+ oxidoreductase (A-specific) | 4-methyl-trans-pent-2-enoyl-ACP + H+ + NADPH → 4-methyl-pentanoyl-ACP + NADP+ | cytosol | - | g.214743.CDS.5964 | -
4-methyl-trans-pent-2-enoyl-ACPNAD+ oxidoreductase (A-specific) | 4-methyl-trans-pent-2-enoyl-ACP + H+ + NADH → 4-methyl-pentanoyl-ACP + NAD+ | cytosol | - | g.214743.CDS.2308 | -
enoyl-[acyl-carrier-protein] reductase (NADH) (n-C6:0) | H+ + NADH + trans-Hex-2-enoyl-[acyl-carrier protein] → Hexanoyl-ACP (n-C6:0ACP) + NAD+ | cytosol | 2.3.1.- | g.214743.CDS.2308 | -
enoyl-[acyl-carrier-protein] reductase (NADPH) (n-C6:0) | H+ + NADPH + trans-Hex-2-enoyl-[acyl-carrier protein] → Hexanoyl-ACP (n-C6:0ACP) + NADP+ | cytosol | 2.3.1.86 | g.214743.CDS.5964 | -
6mthept2eACP[c][e]:nad[c]P+ oxidoreductase (A-specific) | 6-methyl-trans-hept-2-enoyl-ACP + H+ + NADPH → 6-methyl-heptanoyl-ACP + NADP+ | cytosol | - | g.214743.CDS.5964 | -
6-methyl-trans-hept-2-enoyl-ACPNAD+ oxidoreductase (A-specific) | 6-methyl-trans-hept-2-enoyl-ACP + H+ + NADH → 6-methyl-heptanoyl-ACP + NAD+ | cytosol | - | g.214743.CDS.2308 | -
enoyl-[acyl-carrier-protein] reductase (NADH) (n-C8:0) | H+ + NADH + trans-Oct-2-enoyl-[acyl-carrier protein] → NAD+ + Octanoyl-ACP (n-C8:0ACP) | cytosol | 2.3.1.- | g.214743.CDS.2308 | -
enoyl-[acyl-carrier-protein] reductase (NADPH) (n-C8:0) | H+ + NADPH + trans-Oct-2-enoyl-[acyl-carrier protein] → NADP+ + Octanoyl-ACP (n-C8:0ACP) | cytosol | 2.3.1.86 | g.214743.CDS.5964 | -
8mtnon2eACP[c][e]:nad[c]P+ oxidoreductase (A-specific) | 8-methyl-trans-non-2-enoyl-ACP + H+ + NADPH → 8-methyl-nonanoyl-ACP + NADP+ | cytosol | - | g.214743.CDS.5964 | -
8-methyl-trans-non-2-enoyl-ACPNAD+ oxidoreductase (A-specific) | 8-methyl-trans-non-2-enoyl-ACP + H+ + NADH → 8-methyl-nonanoyl-ACP + NAD+ | cytosol | - | g.214743.CDS.2308 | -
3-hydroxyacyl-CoA dehydratase (3-hydroxyisobutyryl-CoA) | 2-Methylprop-2-enoyl-CoA + H2O → (S)-3-Hydroxyisobutyryl-CoA | cytosol | 4.2.1.17 | (g.214743.CDS.1020 or g.214743.CDS.3401 or g.214743.CDS.86) or (g.214743.CDS.4145 or g.214743.CDS.1918 or g.214743.CDS.5598 or g.214743.CDS.4553 or g.214743.CDS.5862 or g.214743.CDS.3701 or g.214743.CDS.1011 or g.214743.CDS.2599 or g.214743.CDS.1025 or g.214743.CDS.1139 or g.214743.CDS.3048 or g.214743.CDS.1845 or g.214743.CDS.1085 or g.214743.CDS.1610 or g.214743.CDS.1119 or g.214743.CDS.4292 or g.214743.CDS.30 or g.214743.CDS.2927 or g.214743.CDS.4419 or g.214743.CDS.4923 or g.214743.CDS.1391 or g.214743.CDS.2359 or g.214743.CDS.874 or g.214743.CDS.728 or g.214743.CDS.3719 or g.214743.CDS.5672 or g.214743.CDS.1790 or g.214743.CDS.4855) | -
2-Methylprop-2-enoyl-CoA (2-Methylbut-2-enoyl-CoA) | 2-methylcrotonoyl-CoA(4-) + H2O ⇌ (2S,3S)-3-hydroxy-2-methylbutanoyl-CoA(4-) | cytosol | - | (g.214743.CDS.4292 or g.214743.CDS.1119 or g.214743.CDS.30 or g.214743.CDS.4923 or g.214743.CDS.2927 or g.214743.CDS.4419 or g.214743.CDS.1391 or g.214743.CDS.2359 or g.214743.CDS.874 or g.214743.CDS.3719 or g.214743.CDS.728 or g.214743.CDS.5672 or g.214743.CDS.1790 or g.214743.CDS.4855 or g.214743.CDS.4145 or g.214743.CDS.5598 or g.214743.CDS.4553 or g.214743.CDS.1918 or g.214743.CDS.5862 or g.214743.CDS.3701 or g.214743.CDS.1025 or g.214743.CDS.2599 or g.214743.CDS.1011 or g.214743.CDS.1139 or g.214743.CDS.1845 or g.214743.CDS.3048 or g.214743.CDS.1085 or g.214743.CDS.1610) or (g.214743.CDS.3071 or g.214743.CDS.3125) | -
3-hydroxyacyl-CoA dehydrogenase (2-Methylacetoacetyl-CoA) | (2S,3S)-3-hydroxy-2-methylbutanoyl-CoA(4-) + NAD+ ⇌ 2-methylacetoacetyl-CoA(4-) + H+ + NADH | cytosol | 1.1.1.178, 1.1.1.35 | ((g.214743.CDS.3295 or g.214743.CDS.5203 or g.214743.CDS.1804 or g.214743.CDS.6063 or g.214743.CDS.5043 or g.214743.CDS.3125 or g.214743.CDS.4464 or g.214743.CDS.3071 or g.214743.CDS.1790 or g.214743.CDS.1649 or g.214743.CDS.1505) and (g.214743.CDS.3071 or g.214743.CDS.3125)) or (g.214743.CDS.3295 or g.214743.CDS.1804 or g.214743.CDS.5203 or g.214743.CDS.6063 or g.214743.CDS.5043 or g.214743.CDS.3125 or g.214743.CDS.4464 or g.214743.CDS.3071 or g.214743.CDS.1790 or g.214743.CDS.1649 or g.214743.CDS.1505) | -
fatty-acid--CoA ligase (tetradecanoate) | ATP + CoA + tetradecanoate (n-C14:0) ⇌ AMP + Diphosphate + Tetradecanoyl-CoA (n-C14:0CoA) | cytosol | - | g.214743.CDS.1926 or g.214743.CDS.4059 or g.214743.CDS.5327 or g.214743.CDS.755 or g.214743.CDS.1703 or g.214743.CDS.2727 or g.214743.CDS.2811 or g.214743.CDS.405 or g.214743.CDS.1752 or g.214743.CDS.734 or g.214743.CDS.178 or g.214743.CDS.2840 or g.214743.CDS.4127 or g.214743.CDS.3146 or g.214743.CDS.2907 or g.214743.CDS.5103 or g.214743.CDS.3747 or g.214743.CDS.4404 or g.214743.CDS.4061 or g.214743.CDS.2353 or g.214743.CDS.1870 or g.214743.CDS.4986 or g.214743.CDS.5121 or g.214743.CDS.3625 or g.214743.CDS.2388 or g.214743.CDS.3874 or g.214743.CDS.4279 or g.214743.CDS.2925 or g.214743.CDS.4387 or g.214743.CDS.3995 or g.214743.CDS.2818 or g.214743.CDS.2048 or g.214743.CDS.3317 or g.214743.CDS.320 or g.214743.CDS.1958 or g.214743.CDS.458 or g.214743.CDS.1313 or g.214743.CDS.28 or g.214743.CDS.3794 or g.214743.CDS.4100 or g.214743.CDS.4905 or g.214743.CDS.2576 or g.214743.CDS.2651 or g.214743.CDS.4002 or g.214743.CDS.914 or g.214743.CDS.1546 or g.214743.CDS.2430 or g.214743.CDS.3360 or g.214743.CDS.637 or g.214743.CDS.4802 or g.214743.CDS.494 or g.214743.CDS.5721 or g.214743.CDS.3522 or g.214743.CDS.5307 or g.214743.CDS.859 or g.214743.CDS.4268 or g.214743.CDS.2062 or g.214743.CDS.3868 or g.214743.CDS.4931 or g.214743.CDS.2203 or g.214743.CDS.1 or g.214743.CDS.4362 or g.214743.CDS.5927 or g.214743.CDS.1910 or g.214743.CDS.2681 or g.214743.CDS.4965 or g.214743.CDS.5249 or g.214743.CDS.364 or g.214743.CDS.1459 or g.214743.CDS.2848 or g.214743.CDS.3061 or g.214743.CDS.5082 or g.214743.CDS.2894 or g.214743.CDS.432 | -
fatty-acid--CoA ligase (hexadecanoate) | ATP + CoA + Hexadecanoate (n-C16:0) ⇌ AMP + Palmitoyl-CoA (n-C16:0CoA) + Diphosphate | cytosol | 6.2.1.3 | g.214743.CDS.734 or g.214743.CDS.1752 or g.214743.CDS.3146 or g.214743.CDS.4127 or g.214743.CDS.178 or g.214743.CDS.2840 or g.214743.CDS.2811 or g.214743.CDS.405 or g.214743.CDS.2727 or g.214743.CDS.4059 or g.214743.CDS.1926 or g.214743.CDS.1703 or g.214743.CDS.755 or g.214743.CDS.5327 or g.214743.CDS.458 or g.214743.CDS.320 or g.214743.CDS.1958 or g.214743.CDS.3317 or g.214743.CDS.4905 or g.214743.CDS.3794 or g.214743.CDS.4100 or g.214743.CDS.28 or g.214743.CDS.1313 or g.214743.CDS.3995 or g.214743.CDS.4387 or g.214743.CDS.4279 or g.214743.CDS.2925 or g.214743.CDS.2048 or g.214743.CDS.2818 or g.214743.CDS.1870 or g.214743.CDS.2353 or g.214743.CDS.4061 or g.214743.CDS.3874 or g.214743.CDS.2388 or g.214743.CDS.3625 or g.214743.CDS.4986 or g.214743.CDS.5121 or g.214743.CDS.3747 or g.214743.CDS.5103 or g.214743.CDS.2907 or g.214743.CDS.4404 or g.214743.CDS.2062 or g.214743.CDS.4268 or g.214743.CDS.859 or g.214743.CDS.1 or g.214743.CDS.2203 or g.214743.CDS.4931 or g.214743.CDS.3868 or g.214743.CDS.5307 or g.214743.CDS.3522 or g.214743.CDS.5721 or g.214743.CDS.1546 or g.214743.CDS.2430 or g.214743.CDS.914 or g.214743.CDS.494 or g.214743.CDS.3360 or g.214743.CDS.637 or g.214743.CDS.4802 or g.214743.CDS.2576 or g.214743.CDS.2651 or g.214743.CDS.4002 or g.214743.CDS.5082 or g.214743.CDS.3061 or g.214743.CDS.2894 or g.214743.CDS.432 or g.214743.CDS.1459 or g.214743.CDS.2848 or g.214743.CDS.5249 or g.214743.CDS.4965 or g.214743.CDS.364 or g.214743.CDS.4362 or g.214743.CDS.2681 or g.214743.CDS.1910 or g.214743.CDS.5927 | -
Fatty-Acid- Coenzyme A Ligase (Hexadecenoate) | ATP + CoA + Hexadecenoate (n-C16:1) ⇌ AMP + Hexadecenoyl-CoA (n-C16:1CoA) + Diphosphate | cytosol | - | g.214743.CDS.3522 or g.214743.CDS.5721 or g.214743.CDS.5307 or g.214743.CDS.4268 or g.214743.CDS.859 or g.214743.CDS.2062 or g.214743.CDS.3868 or g.214743.CDS.4931 or g.214743.CDS.1 or g.214743.CDS.2203 or g.214743.CDS.2576 or g.214743.CDS.2651 or g.214743.CDS.4002 or g.214743.CDS.1546 or g.214743.CDS.2430 or g.214743.CDS.914 or g.214743.CDS.4802 or g.214743.CDS.3360 or g.214743.CDS.637 or g.214743.CDS.494 or g.214743.CDS.1459 or g.214743.CDS.2848 or g.214743.CDS.3061 or g.214743.CDS.5082 or g.214743.CDS.2894 or g.214743.CDS.432 or g.214743.CDS.4362 or g.214743.CDS.5927 or g.214743.CDS.1910 or g.214743.CDS.2681 or g.214743.CDS.4965 or g.214743.CDS.5249 or g.214743.CDS.364 or g.214743.CDS.2811 or g.214743.CDS.405 or g.214743.CDS.1752 or g.214743.CDS.734 or g.214743.CDS.4127 or g.214743.CDS.178 or g.214743.CDS.2840 or g.214743.CDS.3146 or g.214743.CDS.1926 or g.214743.CDS.4059 or g.214743.CDS.755 or g.214743.CDS.5327 or g.214743.CDS.1703 or g.214743.CDS.2727 or g.214743.CDS.3995 or g.214743.CDS.4387 or g.214743.CDS.4279 or g.214743.CDS.2925 or g.214743.CDS.2818 or g.214743.CDS.2048 or g.214743.CDS.3317 or g.214743.CDS.458 or g.214743.CDS.1958 or g.214743.CDS.320 or g.214743.CDS.1313 or g.214743.CDS.4905 or g.214743.CDS.28 or g.214743.CDS.3794 or g.214743.CDS.4100 or g.214743.CDS.3747 or g.214743.CDS.5103 or g.214743.CDS.2907 or g.214743.CDS.4404 or g.214743.CDS.2353 or g.214743.CDS.4061 or g.214743.CDS.1870 or g.214743.CDS.2388 or g.214743.CDS.4986 or g.214743.CDS.5121 or g.214743.CDS.3625 or g.214743.CDS.3874 | -

Subsystem: Fatty acid synthesis